KBase model GCF_000734015.1: Vitamin B6 metabolism
Organism: Thermodesulfobacterium commune DSM 2178
4 reactions and 3 genes.
The model file names no subsystems; reactions are grouped by the subsystem or pathway that their identifiers have in BiGG, VMH, KEGG or MetaCyc, so a group may be only a fragment of its pathway.

- 1-deoxy-D-xylulose5-phosphate + 3-Amino-2-oxopropyl phosphate → 2 H2O + Phosphate + H+ + Pyridoxine phosphate in the cytosol. pyridoxine 5'-phosphate synthase (EC 2.6.99.2), encoded by HL41_RS00805.
- NAD + 4-(Phosphonooxy)-threonine ⇌ NADH + H+ + 2-Amino-3-oxo-4-phosphonooxybutyrate in the cytosol. NAD-dependent threonine 4-phosphate dehydrogenase (EC 1.1.1.262), encoded by HL41_RS01130.
- H2O + 4-(Phosphonooxy)-threonine → Phosphate + 4-Hydroxy-L-threonine in the cytosol. O-Phospho-4-hydroxy-L-threonine phospho-lyase (adding water) (EC 4.2.3.1), encoded by HL41_RS01010.
- L-Glutamine + Glyceraldehyde3-phosphate + D-Ribulose5-phosphate → 3 H2O + Phosphate + Pyridoxal phosphate + L-Glutamate + H+ in the cytosol. Pyridoxal 5-phosphate synthase, no gene assigned.

Genes: HL41_RS00805, HL41_RS01130, HL41_RS01010